One subsystem of AGORA 1.03 Clostridium hylemonae DSM 15053, a genome-scale metabolic model of Clostridium hylemonae DSM 15053: 18 reactions and 7 genes.

- L-alanyl-L-aspartate + H2O <=> L-alanine + L-aspartate(1-) in the cytosol. Hydrolysis of L-alanyl-L-aspartate, encoded by 553973.6.peg.1306 or 553973.6.peg.1399 or 553973.6.peg.1444 or 553973.6.peg.2430 or 553973.6.peg.2717 or 553973.6.peg.3057 or 553973.6.peg.3455.
- L-alanyl-L-glutamine + H2O <=> L-alanine + L-glutamine in the cytosol. Hydrolysis of L-alanyl-L-glutamine, encoded by 553973.6.peg.1306 or 553973.6.peg.1399 or 553973.6.peg.1444 or 553973.6.peg.2430 or 553973.6.peg.2717 or 553973.6.peg.3057 or 553973.6.peg.3455.
- L-alanyl-L-glutamate + H2O <=> L-alanine + L-glutamate(1-) in the cytosol. Hydrolysis of L-alanyl-L-glutamate, encoded by 553973.6.peg.1306 or 553973.6.peg.1399 or 553973.6.peg.1444 or 553973.6.peg.2430 or 553973.6.peg.2717 or 553973.6.peg.3057 or 553973.6.peg.3455.
- L-alanylglycine + H2O <=> L-alanine + Glycine in the cytosol. Hydrolysis of L-alanylglycine, encoded by 553973.6.peg.1306 or 553973.6.peg.1399 or 553973.6.peg.1444 or 553973.6.peg.2430 or 553973.6.peg.2717 or 553973.6.peg.3057 or 553973.6.peg.3455.
- L-alanyl-L-histidine + H2O <=> L-alanine + L-histidine in the cytosol. Hydrolysis of L-alanyl-L-histidine, encoded by 553973.6.peg.1306 or 553973.6.peg.1399 or 553973.6.peg.1444 or 553973.6.peg.2430 or 553973.6.peg.2717 or 553973.6.peg.3057 or 553973.6.peg.3455.
- L-alanyl-L-leucine + H2O <=> L-alanine + L-leucine in the cytosol. Hydrolysis of L-alanyl-L-leucine, encoded by 553973.6.peg.1306 or 553973.6.peg.1399 or 553973.6.peg.1444 or 553973.6.peg.2430 or 553973.6.peg.2717 or 553973.6.peg.3057 or 553973.6.peg.3455.
- L-alanyl-L-threonine + H2O <=> L-alanine + L-threonine in the cytosol. Hydrolysis of L-alanyl-L-threonine, encoded by 553973.6.peg.1306 or 553973.6.peg.1399 or 553973.6.peg.1444 or 553973.6.peg.2430 or 553973.6.peg.2717 or 553973.6.peg.3057 or 553973.6.peg.3455.
- H2O + L-methionyl-L-alanine <=> L-alanine + L-methionine in the cytosol. Hydrolysis of L-methionyl-L-alanine, encoded by 553973.6.peg.1306 or 553973.6.peg.1399 or 553973.6.peg.1444 or 553973.6.peg.2430 or 553973.6.peg.2717 or 553973.6.peg.3057 or 553973.6.peg.3455.
- Glycyl-L-methionine + H2O <=> Glycine + L-methionine in the cytosol. Hydrolysis of Glycyl-L-methionine, encoded by 553973.6.peg.1306 or 553973.6.peg.1399 or 553973.6.peg.1444 or 553973.6.peg.2430 or 553973.6.peg.2717 or 553973.6.peg.3057 or 553973.6.peg.3455.
- Glycyl-L-asparagine + H2O <=> L-asparagine + Glycine in the cytosol. Hydrolysis of Glycyl-L-asparagine, encoded by 553973.6.peg.1306 or 553973.6.peg.1399 or 553973.6.peg.1444 or 553973.6.peg.2430 or 553973.6.peg.2717 or 553973.6.peg.3057 or 553973.6.peg.3455.
- Glycyl-L-aspartate + H2O <=> L-aspartate(1-) + Glycine in the cytosol. Hydrolysis of Glycyl-L-aspartate, encoded by 553973.6.peg.1306 or 553973.6.peg.1399 or 553973.6.peg.1444 or 553973.6.peg.2430 or 553973.6.peg.2717 or 553973.6.peg.3057 or 553973.6.peg.3455.
- Glycyl-L-glutamine + H2O <=> L-glutamine + Glycine in the cytosol. Hydrolysis of Glycyl-L-glutamine, encoded by 553973.6.peg.1306 or 553973.6.peg.1399 or 553973.6.peg.1444 or 553973.6.peg.2430 or 553973.6.peg.2717 or 553973.6.peg.3057 or 553973.6.peg.3455.
- Glycyl-L-glutamate + H2O <=> L-glutamate(1-) + Glycine in the cytosol. Hydrolysis of Glycyl-L-glutamate, encoded by 553973.6.peg.1306 or 553973.6.peg.1399 or 553973.6.peg.1444 or 553973.6.peg.2430 or 553973.6.peg.2717 or 553973.6.peg.3057 or 553973.6.peg.3455.
- Glycylleucine + H2O <=> Glycine + L-leucine in the cytosol. Hydrolysis of Glycylleucine (EC 3.4.11.2), encoded by 553973.6.peg.1306 or 553973.6.peg.1399 or 553973.6.peg.1444 or 553973.6.peg.2430 or 553973.6.peg.2717 or 553973.6.peg.3057 or 553973.6.peg.3455.
- Glycylphenylalanine + H2O <=> Glycine + L-phenylalanine in the cytosol. Hydrolysis of Glycylphenylalanine (EC 3.4.11.2, 3.4.13), encoded by 553973.6.peg.1306 or 553973.6.peg.1399 or 553973.6.peg.1444 or 553973.6.peg.2430 or 553973.6.peg.2717 or 553973.6.peg.3057 or 553973.6.peg.3455.
- Glycylproline + H2O <=> Glycine + L-proline in the cytosol. Hydrolysis of Prolylglycine (EC 3.4.13.18), encoded by 553973.6.peg.1306 or 553973.6.peg.1399 or 553973.6.peg.1444 or 553973.6.peg.2430 or 553973.6.peg.2717 or 553973.6.peg.3057 or 553973.6.peg.3455.
- Glycyl-L-tyrosine + H2O <=> Glycine + L-tyrosine in the cytosol. Hydrolysis of Glycyl-L-tyrosine, encoded by 553973.6.peg.1306 or 553973.6.peg.1399 or 553973.6.peg.1444 or 553973.6.peg.2430 or 553973.6.peg.2717 or 553973.6.peg.3057 or 553973.6.peg.3455.
- Gly-Cys + H2O => L-cysteine + Glycine in the cytosol. Gly-Cys aminopeptidase, encoded by 553973.6.peg.1306 or 553973.6.peg.1399 or 553973.6.peg.1444 or 553973.6.peg.2430 or 553973.6.peg.2717 or 553973.6.peg.3057 or 553973.6.peg.3455.

Subsystem: Peptide metabolism